One subsystem of Path2Models BMID000000142672, a genome-scale metabolic model of Sinorhizobium meliloti Rm41: 3 reactions and 3 genes.
The model assigns no subsystems; reactions are grouped by the KEGG pathway of their KEGG reaction, so a group may be only a fragment of its pathway. Arrows are two-way because the pipeline did not curate directions.

1. L-Valine:2-oxoglutarate aminotransferase, EC 2.6.1.42, 2.6.1.6
   3-methyl-2-oxobutanoate + L-glutamate <=> L-valine zwitterion + 2-oxoglutarate  (intracellular)
   Genes: BN406_00628 or BN406_03352 or BN406_06694

2. L-Isoleucine:2-oxoglutarate aminotransferase, EC 2.6.1.42, 2.6.1.67
   2-oxoglutarate + L-isoleucine zwitterion <=> (S)-3-methyl-2-oxovalerate + L-glutamate  (intracellular)
   Genes: BN406_00628 or BN406_03352 or BN406_06694

3. L-Leucine:2-oxoglutarate aminotransferase, EC 2.6.1.42, 2.6.1.6, 2.6.1.67
   4-methyl-2-oxopentanoate + L-glutamate <=> L-leucine zwitterion + 2-oxoglutarate  (intracellular)
   Genes: BN406_00628 or BN406_03352 or BN406_06694

Genes: BN406_00628, BN406_03352, BN406_06694

Subsystem: Glucosinolate biosynthesis